EMBL GEMs Gemmatimonas aurantiaca T 27: Histidine metabolism
Organism: Gemmatimonas aurantiaca T 27
15 reactions and 16 genes.
The model file names no subsystems; reactions are grouped by the subsystem or pathway that their identifiers have in BiGG, VMH, KEGG or MetaCyc, so a group may be only a fragment of its pathway.

- Allantoate + H2O <=> (-)-Ureidoglycolate + Urea in the cytosol. Allantoate amidinohydrolase  reversible (EC 3.5.3.4), encoded by WP_015895119.1.
- H2O + N-Formyl-L-glutamate => Formate + L-Glutamate + 2 H+ in the cytosol. N-Formyl-L-glutamate amidohydrolase (EC 3.5.1.68), no gene assigned.
- L-Glutamate + 3-(Imidazol-4-yl)-2-oxopropyl phosphate => 2-Oxoglutarate + L-Histidinol phosphate in the cytosol. Histidinol-phosphate transaminase (EC 2.6.1.9), encoded by WP_015895609.1 or WP_052574573.1.
- H2O + L-Histidinol phosphate => L-Histidinol + Phosphate in the cytosol. Histidinol-phosphatase (EC 3.1.3.15), encoded by WP_012681624.1 or WP_012681626.1 or WP_012682770.1.
- H2O + L-Histidinol + 2 NAD+ => 3 H+ + L-Histidine + 2 NADH in the cytosol. Histidinol dehydrogenase (EC 1.1.1.23), no gene assigned.
- L-Histidine => Ammonium + Urocanate in the cytosol. Histidase r (EC 4.3.1.3), encoded by WP_012683426.1.
- H2O + Urocanate => 4-Imidazolone-5-propanoate in the cytosol. Urocanase (EC 4.2.1.49), encoded by WP_012683425.1.
- H2O + 4-Imidazolone-5-propanoate => H+ + N-Formimidoyl-L-glutamate in the cytosol. Imidazolonepropionase (EC 3.5.2.7), encoded by WP_012682460.1 or WP_041265651.1.
- ATP + Alpha-D-Ribose 5-phosphate <=> AMP + H+ + 5-Phospho-alpha-D-ribose 1-diphosphate in the cytosol. Phosphoribosylpyrophosphate synthetase (EC 2.7.6.1), encoded by WP_012682708.1.
- ATP + 5-Phospho-alpha-D-ribose 1-diphosphate => Diphosphate + 1-(5-Phosphoribosyl)-ATP in the cytosol. ATP phosphoribosyltransferase (EC 2.4.2.17), encoded by WP_012681630.1.
- H2O + 1-(5-Phosphoribosyl)-ATP => H+ + Diphosphate + 1-(5-Phosphoribosyl)-AMP in the cytosol. Phosphoribosyl-ATP pyrophosphatase (EC 3.6.1.31), encoded by WP_012681623.1.
- H2O + 1-(5-Phosphoribosyl)-AMP => 1-(5-Phosphoribosyl)-5-[(5-phosphoribosylamino)methylideneamino]imidazole-4-carboxamide in the cytosol. Phosphoribosyl-AMP cyclohydrolase (EC 3.5.4.19), encoded by WP_012681623.1.
- 1-(5-Phosphoribosyl)-5-[(5-phosphoribosylamino)methylideneamino]imidazole-4-carboxamide <=> 5-[(5-phospho-1-deoxyribulos-1-ylamino)methylideneamino]-1-(5-phosphoribosyl)imidazole-4-carboxamide in the cytosol. 1-(5-phosphoribosyl)-5-[(5-phosphoribosylamino)methylideneamino)imidazole-4-carboxamide isomerase (EC 5.3.1.16), encoded by WP_012681627.1.
- L-Glutamine + 5-[(5-phospho-1-deoxyribulos-1-ylamino)methylideneamino]-1-(5-phosphoribosyl)imidazole-4-carboxamide => 5-Amino-1-(5-Phospho-D-ribosyl)imidazole-4-carboxamide + D-erythro-1-(Imidazol-4-yl)glycerol 3-phosphate + L-Glutamate + H+ in the cytosol. Imidazole-glycerol-3-phosphate synthase (EC 4.1.3.-), encoded by WP_012681625.1 or WP_041265795.1.
- D-erythro-1-(Imidazol-4-yl)glycerol 3-phosphate => H2O + 3-(Imidazol-4-yl)-2-oxopropyl phosphate in the cytosol. Imidazoleglycerol-phosphate dehydratase (EC 4.2.1.19), encoded by WP_012681626.1.